Pathway: Two-component system - Tetragenococcus halophilus YJ1
KEGG pathway tey02020
Organism: Tetragenococcus halophilus YJ1 (Prokaryotes > Bacteria > Bacilli > Tetragenococcus)
Derived from the reference map by orthology, which does not show that the pathway is active here.
Class: Environmental Information Processing > Signal transduction

## Interactions and regulation (reference wiring, genes placed by orthology)
  Key: -> activation, -| inhibition, => induced expression, =| repressed expression, --- binding, -+- dissociation, ..> indirect effect, -/- lost interaction, ... state change.
  Orthophosphate is linked to GLW17_02625 [phoR] (relation type not given)
  GLW17_02625 [phoR] -> GLW17_02620 [phoB1] (phosphorylation)
  Bacitracin/Ramoplanin A2/Vancomycin is linked to GLW17_01955 [liaS] (relation type not given)
  GLW17_01955 [liaS] -> GLW17_01950 [liaR] (phosphorylation)
  GLW17_01950 [liaR] => GLW17_01955 [liaS]; GLW17_01950 [liaR]
  walK -> GLW17_11490 [vicR] (phosphorylation)
  GLW17_10455 [arlS] -> GLW17_10450 [arlR] (phosphorylation)
  GLW17_01610 [lytS] -> GLW17_01605 [lytT] (phosphorylation)

## Genes
  GLW17_02625: PAS domain-containing protein [K07636; EC 2.7.13.3]
  GLW17_02620: response regulator [K07658]
  pstS (GLW17_02630): phosphate ABC transporter substrate-binding protein PstS family protein [K02040]
  pstS (GLW17_02675): phosphate ABC transporter substrate-binding protein PstS family protein [K02040]
  GLW17_05735: PDZ domain-containing protein [K04771; EC 3.4.21.107]
  walK (GLW17_11495): cell wall metabolism sensor histidine kinase WalK [K07652; EC 2.7.13.3]
  GLW17_11490: response regulator [K07668]
  dnaA (GLW17_06830): chromosomal replication initiator protein DnaA [K02313]
  GLW17_01625: D-alanyl-D-alanine carboxypeptidase family protein [K07260; EC 3.4.17.14]
  GLW17_10455: HAMP domain-containing protein [K18940; EC 2.7.13.3]
  GLW17_10450: response regulator [K18941]
  citC (GLW17_10225): [citrate (pro-3S)-lyase] ligase [K01910; EC 6.2.1.22]
  citD (GLW17_10230): citrate lyase acyl carrier protein [K01646]
  citE (GLW17_10235): citrate (pro-3S)-lyase subunit beta [K01644; EC 4.1.3.34]
  citF (GLW17_10240): citrate lyase subunit alpha [K01643; EC 2.8.3.10]
  citX (GLW17_10245): citrate lyase holo-[acyl-carrier protein] synthase [K05964; EC 2.7.7.61]
  citG (GLW17_10215): triphosphoribosyl-dephospho-CoA synthase CitG [K05966; EC 2.4.2.52]
  GLW17_05100: NAD-dependent malic enzyme [K00027; EC 1.1.1.38]
  GLW17_01610: sensor histidine kinase [K07704; EC 2.7.13.3]
  GLW17_01605: response regulator [K07705]
  GLW17_01955: sensor histidine kinase [K11617; EC 2.7.13.3]
  GLW17_01950: response regulator [K11618]
  GLW17_01960: hypothetical protein [K11622]
  glnA (GLW17_03500): type I glutamate--ammonia ligase [K01915; EC 6.3.1.2]
  glnA (GLW17_08270): type I glutamate--ammonia ligase [K01915; EC 6.3.1.2]
  GLW17_02870: RNA polymerase factor sigma-54 [K03092]
  GLW17_07260: cytochrome ubiquinol oxidase subunit I [K00425; EC 7.1.1.7]
  cydB (GLW17_07265): cytochrome d ubiquinol oxidase subunit II [K00426; EC 7.1.1.7]
  GLW17_08540: low molecular weight phosphotyrosine protein phosphatase [K25307; EC 3.1.3.48]
  GLW17_01570: UDP-N-acetylglucosamine 2-epimerase (non-hydrolyzing) [K01791; EC 5.1.3.14]
